Aromatic Compounds Degradation, B Ketoadipate pathway in Pseudomonas putida KT2440
Subsystem of pputida_growth_product_cost (HamedRst/GEM-engine), a genome-scale metabolic model of Pseudomonas putida KT2440. It holds 7 reactions and 8 genes.
The model file names no subsystems; reactions are grouped by the subsystem or pathway that their identifiers have in BiGG, VMH, KEGG or MetaCyc, so a group may be only a fragment of its pathway.

1. feruloyl coenzyme A synthetase AMP forming, EC 6.2.1.12
   trans-caffeate + ATP(4-) + coenzyme A(4-) → adenosine 5'-monophosphate(2-) + trans-caffeoyl-CoA(4-) + diphosphate(3-)  (cytosol)
   Genes: fcs

2. Enoyl CoA hydratasealdolase
   trans-caffeoyl-CoA(4-) + H2O → 3,4-dihydroxybenzaldehyde + acetyl-CoA(4-)  (cytosol)
   Genes: PP_3358

3. coniferyl alcohol dehydrogenase
   coniferol + NAD(1-) → coniferyl aldehyde + hydron + NADH(2-)  (cytosol)
   Genes: PP_2426

4. coniferyl aldehyde dehydrogenase, EC 1.2.1.68
   coniferyl aldehyde + H2O + NAD(1-) → trans-ferulate + 2 hydron + NADH(2-)  (cytosol)
   Genes: calB

5. 3 oxoadipate enol lactone hydrolase, EC 3.1.1.24
   5-oxo-4,5-dihydro-2-furylacetate + H2O → 3-oxoadipate(2-) + hydron  (cytosol)
   Genes: pcaD

6. 3 oxoadipate CoA transferase, EC 2.8.3.6
   3-oxoadipate(2-) + succinyl-CoA(5-) → 3-oxoadipyl-CoA(5-) + succinate(2-)  (cytosol)
   Genes: pcaI and pcaJ

7. VanillinNAD oxidoreductase, EC 1.2.1.67
   H2O + NAD(1-) + vanillin → 2 hydron + NADH(2-) + vanillate  (cytosol)
   Genes: vdh